One subsystem of SRR9220342.asm1 (Gibbons-Lab/2021_microbiome_course_data), a genome-scale metabolic model of an organism or community that the file does not name: 4 reactions and 3 genes.
The model file names no subsystems; reactions are grouped by the subsystem or pathway that their identifiers have in BiGG, VMH, KEGG or MetaCyc, so a group may be only a fragment of its pathway.

reaction | equation | compartment | EC | gene rule | PMID
Dihydropyrimidinase (5,6-dihydrouracil) | 5,6-dihydrouracil + H2O -> N-Carbamoyl-beta-alanine + H+ | cytosol | 3.5.2.2 | k141_61_14 | -
Dihydropyrimidinase (dihydrothymine) | 5,6-Dihydrothymine + H2O -> 3-Ureidoisobutyrate + H+ | cytosol | 3.5.2.2 | k141_61_14 | -
Dihydrouracil dehydrogenase (NADP) | 5,6-dihydrouracil + NADP+ <-> H+ + NADPH + Uracil | cytosol | 1.3.1.2 | k141_243_108 or (k141_162_139 and k141_243_108) | -
Dihydrothymin dehydrogenase (NADP) | 5,6-Dihydrothymine + NADP+ <-> H+ + NADPH + Thymine | cytosol | 1.3.1.2 | k141_243_108 or (k141_162_139 and k141_243_108) | -

Subsystem: Pyrimidine catabolism